Squalene and cholesterol synthesis in Bacillus cereus VD142
Subsystem of AGORA2 Bacillus cereus VD142, a genome-scale metabolic model of Bacillus cereus VD142, version 2.01. It holds 5 reactions and 9 genes.

1. Diphosphomevalonate Decarboxylase, Cytosol (DPMVDc)
   (R)-5-Diphosphomevalonate + ATP => ADP + CO2 + Isopentenyl diphosphate + phosphate  (cytosol)
   Genes: WP_002087138.1

2. Isopentenyl-Diphosphate D-Isomerase (IPDDI), EC 5.3.3.2
   Isopentenyl diphosphate <=> Dimethylallyl diphosphate  (cytosol)
   Genes: IC3_RS03565

3. (2E,6E)-farnesyl-diphosphate diphosphate-lyase(alpha-farnesene-forming) (FDPDPL)
   Farnesyl diphosphate <=> alpha-Farnesene + Diphosphate  (cytosol)
   Genes: WP_002084894.1 or IC3_RS03655 or IC3_RS17910 or WP_002086619.1

4. Hydroxymethylglutaryl CoA reductase (ir) (HMGCOARxi), EC 1.1.1.88
   2 H+ + Hydroxymethylglutaryl-CoA + 2 NADH => CoA + (R)-mevalonate + 2 NAD+  (cytosol)
   Genes: IC3_RS08250

5. Mevalonate Kinase (ATP) Cytosol (MEVK1c)
   ATP + (R)-mevalonate => (R)-5-phosphonatomevalonate(3-) + ADP + H+  (cytosol)
   Genes: IC3_RS23295 or WP_002090121.1

Genes: WP_002087138.1, WP_002084894.1, IC3_RS03655, IC3_RS17910, WP_002086619.1, IC3_RS08250, IC3_RS03565, IC3_RS23295, WP_002090121.1